De Novo Purine Biosynthesis in Staphylococcus aureus RF122
Subsystem of Staphylococcus_aureus_RF122_SEED_model (yw595/SEED), a genome-scale metabolic model of Staphylococcus aureus RF122. It holds 11 reactions and 13 genes.

reaction | equation | compartment | EC | gene rule | PMID
ATP:D-ribose-5-phosphate pyrophosphotransferase | ATP + ribose-5-phosphate <-> AMP + PRPP | cytosol | 2.7.6.1 | peg.105 | -
5-Phosphoribosylamine:pyrophosphate phosphoribosyltransferase | H2O + L-Glutamine + PRPP -> PPi + L-Glutamate + 5-Phosphoribosylamine | cytosol | 2.4.2.14 | peg.1055 | -
5-Phospho-D-ribosylamine:glycine ligase (ADP-forming) | ATP + Glycine + 5-Phosphoribosylamine -> ADP + Phosphate + H+ + GAR | cytosol | 6.3.4.13 | peg.1081 | -
10-Formyltetrahydrofolate:5'-phosphoribosylglycinamide | 10-Formyltetrahydrofolate + GAR <-> H+ + Tetrahydrofolate + N-Formyl-GAR | cytosol | 2.1.2.2 | peg.1057 | -
10-Formyltetrahydrofolate:5'-phosphoribosyl-5-amino-4- | 10-Formyltetrahydrofolate + AICAR <-> Tetrahydrofolate + FAICAR | cytosol | 2.1.2.3 | peg.1080 | -
IMP 1,2-hydrolase (decyclizing) | H2O + IMP <-> FAICAR | cytosol | 2.1.2.3, 3.5.4.10 | peg.1080 | -
5'-Phosphoribosylformylglycinamide:L-glutamine amido-ligase | H2O + ATP + L-Glutamine + N-Formyl-GAR -> ADP + Phosphate + L-Glutamate + H+ + 5'-Phosphoribosylformylglycinamidine | cytosol | 6.3.5.3 | peg.1052 and peg.1052 and peg.1053 and peg.1054 and peg.1052 and peg.1053 | -
2-(Formamido)-N1-(5-phosphoribosyl)acetamidine cyclo-ligase | ATP + 5'-Phosphoribosylformylglycinamidine <-> ADP + Phosphate + H+ + AIR | cytosol | 6.3.3.1 | peg.1056 | -
1-(5-Phospho-D-ribosyl)-5-amino-4-imidazolecarboxylate carboxy-lyase | H+ + 5'-Phosphoribosyl-4-carboxy-5-aminoimidazole -> CO2 + AIR | cytosol | 4.1.1.21 | peg.1049 and peg.1050 | -
1-(5-Phosphoribosyl)-5-amino-4-carboxyimidazole:L-aspartate ligase | ATP + L-Aspartate + 5'-Phosphoribosyl-4-carboxy-5-aminoimidazole -> ADP + Phosphate + 2 H+ + SAICAR | cytosol | 6.3.2.6 | peg.1051 | -
1-(5'-Phosphoribosyl)-5-amino-4-(N-succinocarboxamide)-imidazole | SAICAR <-> Fumarate + AICAR | cytosol | 4.3.2.2 | peg.1786 | -